One subsystem of Prokaryote_Universal (emmamglass/reconstructor), a genome-scale metabolic model of an organism or community that the file does not name: 10 reactions.
The model file names no subsystems; reactions are grouped by the subsystem or pathway that their identifiers have in BiGG, VMH, KEGG or MetaCyc, so a group may be only a fragment of its pathway.

- L-Arginine <=> D-Arginine in the cytosol. Arginine Racemase (EC 5.1.1.9), no gene assigned.
- H2O + D-Arginine => Urea + D-Ornithine in the cytosol. D-Arginine amidinohydrolase (EC 3.5.3.10), no gene assigned.
- Ornithine <=> D-Ornithine in the cytosol. Ornithine Racemase (EC 5.1.1.10, 5.1.1.12, 5.1.1.9), no gene assigned.
- H2O + O2 + D-Ornithine => NH3 + H2O2 + 2-Oxo-5-aminovalerate in the cytosol. D-Ornithine:oxygen oxidoreductase (deaminating) (EC 1.4.3.3), no gene assigned.
- D-Ornithine + 2-Oxo acid <=> 2-Oxo-5-aminovalerate + D-Amino acid in the cytosol. D-Ornithine:2-oxoglutarate aminotransferase (EC 2.6.1.21), no gene assigned.
- D-Arginine + 2-Oxo acid <=> 2-Oxo-5-guanidinopentanoate + D-Amino acid in the cytosol. D-Arginine:2-oxoglutarate aminotransferase (EC 2.6.1.21), no gene assigned.
- D-Ornithine <=> 2,4-Diaminopentanoate in the cytosol. D-Ornithine 4,5-aminomutase (EC 5.4.3.5), no gene assigned.
- H2O + NAD + 2,4-Diaminopentanoate <=> NADH + NH3 + H+ + 2-Amino-4-oxopentanoate in the cytosol. D-threo-2,4-diaminopentanoate:NAD+ oxidoreductase (deaminating) (EC 1.4.1.12), no gene assigned.
- H2O + NADP + 2,4-Diaminopentanoate <=> NADPH + NH3 + H+ + 2-Amino-4-oxopentanoate in the cytosol. D-Threo-2,4-Diaminopentanoate:Nadp+ Oxidoreductase(Deaminating) (EC 1.4.1.12), no gene assigned.
- H2O + O2 + D-Arginine => NH3 + H2O2 + 2-Oxo-5-guanidinopentanoate in the cytosol. D-Arginine:oxygen oxidoreductase (deaminating) (EC 1.4.3.3), no gene assigned.

Subsystem: D-Arginine and D-ornithine metabolism